One subsystem of iJL197 (jclachance/iJL208), a genome-scale metabolic model of an organism or community that the file does not name: 8 reactions and 4 genes.

reaction | equation | compartment | EC | gene rule | PMID
UTP-glucose-1-phosphate uridylyltransferase (irreversible) | D-Glucose 1-phosphate + H+ + UTP -> Diphosphate + UDPglucose | cytosol | 2.7.7.64, 2.7.7.9 | hit1 | -
UDP-beta-L-rhamnose synthase | H+ + NADPH + UDPglucose -> H2O + NADP+ + UDP-beta-L-rhamnose | cytosol | - | - | -
UDP glycosyltransferase Mesoplasma florum | 2 1,2-Diacyl-sn-glycerol + 20 H2O + 4 UDPglucose + 11 UDPgalactose + UDPmannose + 4 UDP-beta-L-rhamnose -> Capsular polysaccharide Mesoplasma florum + 20 H+ + 20 UDP | cytosol | - | - | -
Phosphoglucomutase | D-Glucose 1-phosphate <-> D-Glucose 6-phosphate | cytosol | 5.4.2.2, 5.4.2.5 | Mfl120 | -
Phosphomannomutase | D-Mannose 1-phosphate <-> D-Mannose 6-phosphate | cytosol | 5.4.2.8 | Mfl120 | -
D-galactose transport via PEP:Pyr PTS | D-galactose [extracellular space] + Phosphoenolpyruvate [cytosol] -> D-Galactose-6-phosphate [cytosol] + Pyruvate [cytosol] | several | - | ptsG_1 and Mfl565 | -
Phosphogalactomutase | D-Galactose-6-phosphate <-> Alpha-D-Galactose 1-phosphate | cytosol | - | Mfl120 | -
Galactose 1 phosphate uridylyltransferase | Alpha-D-Galactose 1-phosphate + H+ + UTP -> Diphosphate + UDPgalactose | cytosol | 2.7.7.10, 2.7.7.64 | hit1 | -

Genes: hit1, Mfl120, ptsG_1, Mfl565

Subsystem: Cell Enveloppe Biosynthesis